Cardiolipin Biosynthesis CL(18:0/18:1(9Z)/20:4(5Z,8Z,11Z,14Z)/18:1(11Z)) (SMP0078385, PW079401)

Organism: Bos taurus
Category: Metabolite Pathway / Metabolic
Propagated by homology from SMP0028187

Steps:
1. NADH + Dihydroxyacetone phosphate + Hydrogen Ion => NAD + Glycerol 3-phosphate; enzyme: Glycerol-3-phosphate dehydrogenase [NAD(+)], cytoplasmic (GPD1)
2. Stearoyl-CoA + Glycerol 3-phosphate => Coenzyme A + LPA(18:0/0:0); enzyme: Dihydroxyacetone phosphate acyltransferase (GNPAT)
3. LPA(18:0/0:0) + Oleoyl-CoA => Coenzyme A + PA(18:0/18:1(9Z)); enzyme: 1-acyl-sn-glycerol-3-phosphate acyltransferase delta (AGPAT4)
4. Transport: PA(18:0/18:1(9Z)) [Mitochondrial Outer Membrane] => PA(18:0/18:1(9Z)) [Mitochondrial Inner Membrane]
5. Cytidine triphosphate + PA(18:0/18:1(9Z)) => CDP-DG(18:0/18:1(9Z)) + Pyrophosphate; enzyme: Phosphatidate cytidylyltransferase 2 (CDS2); EC 2.7.7.41
6. CDP-DG(18:0/18:1(9Z)) + Glycerol 3-phosphate => Cytidine monophosphate + PGP(18:0/18:1(9Z)); enzyme: CDP-diacylglycerol--glycerol-3-phosphate 3-phosphatidyltransferase, mitochondrial (PGS1); EC 2.7.8.5
7. Water + PGP(18:0/18:1(9Z)) => PG(18:0/18:1(9Z)) + Phosphate; enzyme: Protein tyrosine phosphatase, mitochondrial 1 (PTPMT1)
8. PG(18:0/18:1(9Z)) + CDP-DG(20:4(5Z,8Z,11Z,14Z)/18:1(11Z)) => Cytidine monophosphate + CL(18:0/18:1(9Z)/20:4(5Z,8Z,11Z,14Z)/18:1(11Z)); enzyme: CRLS1 protein (CRLS1)

Linked pathways:
Glycolysis via Dihydroxyacetone phosphate

Proteins:
Glycerol-3-phosphate dehydrogenase [NAD(+)], cytoplasmic (GPD1, Q5EA88); Phosphatidate cytidylyltransferase 2 (CDS2, A0JNC1); Dihydroxyacetone phosphate acyltransferase (GNPAT, A4IF87); CDP-diacylglycerol--glycerol-3-phosphate 3-phosphatidyltransferase, mitochondrial (PGS1, Q2KJ28); CRLS1 protein (CRLS1, A5PJS7); Protein tyrosine phosphatase, mitochondrial 1 (PTPMT1, Q2NKZ7); 1-acyl-sn-glycerol-3-phosphate acyltransferase delta (AGPAT4, Q5E9R2)

Metabolites:
CDP-DG(18:0/18:1(9Z)); CDP-DG(20:4(5Z,8Z,11Z,14Z)/18:1(11Z)); CL(18:0/18:1(9Z)/20:4(5Z,8Z,11Z,14Z)/18:1(11Z)); Coenzyme A; Cytidine monophosphate; Cytidine triphosphate; Dihydroxyacetone phosphate; Glycerol 3-phosphate; Hydrogen Ion; LPA(18:0/0:0); NAD; NADH; Oleoyl-CoA; PA(18:0/18:1(9Z)); PG(18:0/18:1(9Z)); PGP(18:0/18:1(9Z)); Phosphate; Pyrophosphate; Stearoyl-CoA; Water

Summary:
Cardiolipin (CL) is an important component of the inner mitochondrial membrane where it constitutes about 20% of the total lipid composition. It is essential for the optimal function of numerous enzymes that are involved in mitochondrial energy metabolism. (Wikipedia) Cardiolipin biosynthesis occurs mainly in the mitochondria, but there also exists an alternative synthesis route for CDP-diacylglycerol that takes place in the endoplasmic reticulum. This second route may supplement this pathway. All membrane-localized enzymes are coloured dark green in the image. First, dihydroxyacetone phosphate (or glycerone phosphate) from glycolysis is used by the cytosolic enzyme glycerol-3-phosphate dehydrogenase [NAD(+)] to synthesize sn-glycerol 3-phosphate. Second, the mitochondrial outer membrane enzyme glycerol-3-phosphate acyltransferase esterifies an acyl-group to the sn-1 position of sn-glycerol 3-phosphate to form 1-acyl-sn-glycerol 3-phosphate (lysophosphatidic acid or LPA). Third, the enzyme 1-acyl-sn-glycerol-3-phosphate acyltransferase converts LPA into phosphatidic acid (PA or 1,2-diacyl-sn-glycerol 3-phosphate) by esterifying an acyl-group to the sn-2 position of the glycerol backbone. PA is then transferred to the inner mitochondrial membrane to continue cardiolipin synthesis. Fourth, magnesium-dependent phosphatidate cytidylyltransferase catalyzes the conversion of PA into CDP-diacylglycerol. Fifth, CDP-diacylglycerol--glycerol-3-phosphate 3-phosphatidyltransferase synthesizes phosphatidylglycerophosphate (PGP). Sixth, phosphatidylglycerophosphatase and protein-tyrosine phosphatase dephosphorylates PGP to form phosphatidylglycerol (PG). Last, cardiolipin synthase catalyzes the synthesis of cardiolipin by transferring a phosphatidyl group from a second CDP-diacylglycerol to PG. It requires a divalent metal cation cofactor.

References:
PMID 22409430, PMID 16305752, PMID 19393038